AGORA2 Faecalibacterium prausnitzii L2 6: Fructose and mannose metabolism
Organism: Faecalibacterium prausnitzii L2 6
5 reactions and 4 genes.

reaction | equation | compartment | EC | gene rule | PMID
D-Fructose 1-Phosphate D-Glyceraldehyde-3-Phosphate-Lyase | D-Fructose 1-phosphate ⇌ Dihydroxyacetone phosphate + D-Glyceraldehyde | cytosol | 4.1.2.13 | 718252.3.peg.740 | -
Phosphomannomutase | D-Mannose 1-phosphate ⇌ D-Mannose 6-phosphate | cytosol | 5.4.2.8 | 718252.3.peg.2337 | -
Mannose-6-Phosphate Isomerase | D-Mannose 6-phosphate ⇌ D-Fructose 6-phosphate | cytosol | 5.3.1.8 | 718252.3.peg.602 | -
D-Sorbitol Dehydrogenase (D-Fructose Producing) | NAD+ + D-glucitol → D-Fructose + H+ + NADH | cytosol | 1.1.1.14, 1.1.1.15 | 718252.3.peg.2748 | -
Hexokinase (D-Fructose:ATP) | ATP + D-Fructose → ADP + D-Fructose 6-phosphate + H+ | cytosol | 2.7.1.1, 2.7.1.4 | - | -